A KEGG organism pathway
Organism: Escherichia coli O8 IAI1 (commensal) (Prokaryotes > Bacteria > Enterobacteria > Escherichia)
The steps and any description are KEGG's general ones. This genome's genes are matched to them by orthology.

Genes
  rpoB (ECIAI1_4201): RNA polymerase, beta subunit [K03043; EC 2.7.7.6]
  rpoC (ECIAI1_4202): RNA polymerase, beta prime subunit [K03046; EC 2.7.7.6]
  rpoA (ECIAI1_3445): RNA polymerase, alpha subunit [K03040; EC 2.7.7.6]
  rpoZ (ECIAI1_3821): RNA polymerase, omega subunit [K03060; EC 2.7.7.6]

Name of this pathway: RNA polymerase - Escherichia coli O8 IAI1 (commensal)
KEGG pathway ecr03020
Class: Genetic Information Processing > Transcription
